formaldehyde assimilation III (dihydroxyacetone cycle) in an organism or community that the file does not name
Subsystem of Core_model_1_0_0_alpha (Subasree514/Flux_Simulations), a genome-scale metabolic model of an organism or community that the file does not name. It holds 16 reactions.

1. F16ALDOLASE-RXN:Fructose-bisphosphate aldolase (F16ALDOLASE_RXN_c), EC 4.1.2.13
   FRUCTOSE-16-DIPHOSPHATE <-> DIHYDROXY-ACETONE-PHOSPHATE + Glyceraldehyde3-phosphate  (cytoplasm)

2. TRIOSEPISOMERIZATION-RXN:Triosephosphate isomerase (TRIOSEPISOMERIZATION_RXN_c), EC 5.3.1.1
   Glyceraldehyde3-phosphate <-> DIHYDROXY-ACETONE-PHOSPHATE  (cytoplasm)

3. GAPOXNPHOSPHN-RXN:Glyceraldehyde 3-phosphate dehydrogenase (phosphorylating) (GAPOXNPHOSPHN_RXN_c), EC 1.2.1.12
   Glyceraldehyde3-phosphate + Pi + NAD <-> H+ + NADH + 1,3-Bisphospho-D-glycerate  (cytoplasm)

4. PHOSGLYPHOS-RXN:Phosphoglycerate kinase (PHOSGLYPHOS_RXN_c), EC 2.7.2.3
   3-Phosphoglycerate + ATP <-> ADP + 1,3-Bisphospho-D-glycerate  (cytoplasm)

5. F16ALDOLASE-RXN:Fructose-bisphosphate aldolase (F16ALDOLASE_RXN_p), EC 4.1.2.13
   FRUCTOSE-16-DIPHOSPHATE <-> Glyceraldehyde3-phosphate + DIHYDROXY-ACETONE-PHOSPHATE  (plastid)

6. TRIOSEPISOMERIZATION-RXN:Triosephosphate isomerase (TRIOSEPISOMERIZATION_RXN_p), EC 5.3.1.1
   Glyceraldehyde3-phosphate <-> DIHYDROXY-ACETONE-PHOSPHATE  (plastid)

7. 1TRANSKETO-RXN:Transketolase (1TRANSKETO_RXN_p), EC 2.2.1.1
   Glyceraldehyde3-phosphate + D-SEDOHEPTULOSE-7-P <-> XYLULOSE-5-PHOSPHATE + RIBOSE_5P  (plastid)

8. RIB5PISOM-RXN:Ribose 5-phosphate epimerase (RIB5PISOM_RXN_p), EC 5.3.1.6
   RIBOSE_5P <-> RIBULOSE-5P  (plastid)

9. RIBULP3EPIM-RXN:ribulose phosphate 3-epimerase (RIBULP3EPIM_RXN_p), EC 5.1.3.1
   RIBULOSE-5P <-> XYLULOSE-5-PHOSPHATE  (plastid)

10. 2TRANSKETO-RXN:Transketolase (2TRANSKETO_RXN_p), EC 2.2.1.1
   XYLULOSE-5-PHOSPHATE + ERYTHROSE-4P <-> FRUCTOSE-6P + Glyceraldehyde3-phosphate  (plastid)

11. TRANSALDOL-RXN:Transaldolase (TRANSALDOL_RXN_p), EC 2.2.1.2
   Glyceraldehyde3-phosphate + D-SEDOHEPTULOSE-7-P <-> ERYTHROSE-4P + FRUCTOSE-6P  (plastid)

12. GAPOXNPHOSPHN-RXN:Glyceraldehyde 3-phosphate dehydrogenase (phosphorylating) (GAPOXNPHOSPHN_RXN_p), EC 1.2.1.12
   Glyceraldehyde3-phosphate + Pi + NAD <-> H+ + NADH + 1,3-Bisphospho-D-glycerate  (plastid)

13. PHOSGLYPHOS-RXN:Phosphoglycerate kinase (PHOSGLYPHOS_RXN_p), EC 2.7.2.3
   ATP + 3-Phosphoglycerate <-> 1,3-Bisphospho-D-glycerate + ADP  (plastid)

14. F16BDEPHOS-RXN:Fructose-bisphosphatase (F16BDEPHOS_RXN_c), EC 3.1.3.11
   FRUCTOSE-16-DIPHOSPHATE + H2O -> FRUCTOSE-6P + Pi  (cytoplasm)

15. F16BDEPHOS-RXN:Fructose-bisphosphatase (F16BDEPHOS_RXN_p), EC 3.1.3.11
   FRUCTOSE-16-DIPHOSPHATE + H2O -> Pi + FRUCTOSE-6P  (plastid)

16. RIBULP3EPIM-RXN:ribulose phosphate 3-epimerase (RIBULP3EPIM_RXN_c), EC 5.1.3.1
   RIBULOSE-5P <-> XYLULOSE-5-PHOSPHATE  (cytoplasm)